Mada85 (Talon-Jost/SynCom): androstenedione degradation
Organism: an organism or community that the file does not name
54 reactions and 5 genes.

- CoA + 3-Oxoadipyl-CoA => Acetyl-CoA + Succinyl-CoA in the cytosol. Succinyl-CoA:acetyl-CoA C-acyltransferase (EC 2.3.1.9, 2.3.1.16), encoded by gnl_DSMZ_unitig_0_quiver_consensus_1499749_1501008 or gnl_DSMZ_unitig_0_quiver_consensus_2292460_2293506. KEGG R00829; MetaNetX MNXR94967.
- Acetyl-CoA + Propionyl-CoA <=> CoA + 2-Methylacetoacetyl-CoA in the cytosol. acetyl-CoA:propanoyl-CoA 2-C-acetyltransferase (EC 2.3.1.9, 2.3.1.16), encoded by gnl_DSMZ_unitig_0_quiver_consensus_1499749_1501008 or gnl_DSMZ_unitig_0_quiver_consensus_2292460_2293506. KEGG R00927; MetaNetX MNXR95195.
- Acetyl-CoA + Butyryl-CoA <=> CoA + 3-Oxohexanoyl-CoA in the cytosol. butanoyl-CoA:acetyl-CoA C-butanoyltransferase (EC 2.3.1.9, 2.3.1.16), encoded by gnl_DSMZ_unitig_0_quiver_consensus_1499749_1501008 or gnl_DSMZ_unitig_0_quiver_consensus_2292460_2293506. KEGG R01177; MetaNetX MNXR95196.
- NAD + (S)-Hydroxyhexanoyl-CoA <=> H+ + NADH + 3-Oxohexanoyl-CoA in the cytosol. (S)-Hydroxyhexanoyl-CoA:NAD+ oxidoreductase (EC 1.1.1.35), encoded by gnl_DSMZ_unitig_0_quiver_consensus_3280824_3278668 or gnl_DSMZ_unitig_0_quiver_consensus_41899_44052. KEGG R04748; MetaNetX MNXR100543.
- Acetyl-CoA + Octanoyl-CoA <=> CoA + 3-Oxodecanoyl-CoA in the cytosol. Octanoyl-CoA:acetyl-CoA C-acyltransferase (EC 2.3.1.9, 2.3.1.16), encoded by gnl_DSMZ_unitig_0_quiver_consensus_1499749_1501008 or gnl_DSMZ_unitig_0_quiver_consensus_2292460_2293506. KEGG R03778; MetaNetX MNXR95198.
- NAD + (S)-Hydroxydecanoyl-CoA <=> H+ + NADH + 3-Oxodecanoyl-CoA in the cytosol. (S)-Hydroxydecanoyl-CoA:NAD+ oxidoreductase (EC 1.1.1.35), encoded by gnl_DSMZ_unitig_0_quiver_consensus_3280824_3278668 or gnl_DSMZ_unitig_0_quiver_consensus_41899_44052. KEGG R04743; MetaNetX MNXR100545.
- Acetyl-CoA + Myristoyl-CoA <=> CoA + 3-Oxopalmitoyl-CoA in the cytosol. myristoyl-CoA:acetylCoA C-myristoyltransferase (EC 2.3.1.9, 2.3.1.16), encoded by gnl_DSMZ_unitig_0_quiver_consensus_1499749_1501008 or gnl_DSMZ_unitig_0_quiver_consensus_2292460_2293506. KEGG R03991; MetaNetX MNXR95203.
- NAD + (S)-3-Hydroxyhexadecanoyl-CoA <=> H+ + NADH + 3-Oxopalmitoyl-CoA in the cytosol. (S)-3-Hydroxyhexadecanoyl-CoA:NAD+ oxidoreductase (EC 1.1.1.35), encoded by gnl_DSMZ_unitig_0_quiver_consensus_3280824_3278668 or gnl_DSMZ_unitig_0_quiver_consensus_41899_44052. KEGG R04737; MetaNetX MNXR100548.
- Acetyl-CoA + Decanoyl-CoA <=> CoA + 3-Oxododecanoyl-CoA in the cytosol. Decanoyl-CoA:acetyl-CoA C-acyltransferase (EC 2.3.1.9, 2.3.1.16), encoded by gnl_DSMZ_unitig_0_quiver_consensus_1499749_1501008 or gnl_DSMZ_unitig_0_quiver_consensus_2292460_2293506. KEGG R04742; MetaNetX MNXR95200.
- NAD + (S)-3-Hydroxydodecanoyl-CoA <=> H+ + NADH + 3-Oxododecanoyl-CoA in the cytosol. (S)-3-Hydroxydodecanoyl-CoA:NAD+ oxidoreductase (EC 1.1.1.35), encoded by gnl_DSMZ_unitig_0_quiver_consensus_3280824_3278668 or gnl_DSMZ_unitig_0_quiver_consensus_41899_44052. KEGG R04741; MetaNetX MNXR100546.
- Acetyl-CoA + Hexanoyl-CoA <=> CoA + 3-Oxooctanoyl-CoA in the cytosol. Hexanoyl-CoA:acetyl-CoA C-acyltransferase (EC 2.3.1.9, 2.3.1.16), encoded by gnl_DSMZ_unitig_0_quiver_consensus_1499749_1501008 or gnl_DSMZ_unitig_0_quiver_consensus_2292460_2293506. KEGG R04747; MetaNetX MNXR109092.
- NAD + (S)-Hydroxyoctanoyl-CoA <=> H+ + NADH + 3-Oxooctanoyl-CoA in the cytosol. (S)-Hydroxyoctanoyl-CoA:NAD+ oxidoreductase (EC 1.1.1.35), encoded by gnl_DSMZ_unitig_0_quiver_consensus_3280824_3278668 or gnl_DSMZ_unitig_0_quiver_consensus_41899_44052. KEGG R04745; MetaNetX MNXR100544.
- CoA + Benzoyl acetyl-CoA <=> H+ + Acetyl-CoA + Benzoyl-CoA in the cytosol. rxn03796 (EC 2.3.1.9, 2.3.1.16), encoded by gnl_DSMZ_unitig_0_quiver_consensus_1499749_1501008 or gnl_DSMZ_unitig_0_quiver_consensus_2292460_2293506. KEGG R05506; MetaNetX MNXR109642.
- Acetyl-CoA + Acyl-CoA <=> CoA + 3-Oxoacyl-CoA in the cytosol. Acyl-CoA:acetyl-CoA C-acyltransferase (EC 2.3.1.9, 2.3.1.16), encoded by gnl_DSMZ_unitig_0_quiver_consensus_1499749_1501008 or gnl_DSMZ_unitig_0_quiver_consensus_2292460_2293506. KEGG R00391; MetaNetX MNXR100928.
- NAD + (S)-3-Hydroxyacyl-CoA <=> H+ + NADH + 3-Oxoacyl-CoA in the cytosol. (3S)-3-Hydroxyacyl-CoA:NAD+ oxidoreductase (EC 1.1.1.35), encoded by gnl_DSMZ_unitig_0_quiver_consensus_3280824_3278668 or gnl_DSMZ_unitig_0_quiver_consensus_41899_44052. KEGG R01778; MetaNetX MNXR100551.
- Acetyl-CoA + Lauroyl-CoA <=> CoA + 3-Oxotetradecanoyl-CoA in the cytosol. Lauroyl-CoA:acetyl-CoA C-acyltransferase (EC 2.3.1.9, 2.3.1.16), encoded by gnl_DSMZ_unitig_0_quiver_consensus_1499749_1501008 or gnl_DSMZ_unitig_0_quiver_consensus_2292460_2293506. KEGG R03858; MetaNetX MNXR95201.
- H+ + NADH + 3-Oxotetradecanoyl-CoA => NAD + (S)-3-Hydroxytetradecanoyl-CoA in the cytosol. (S)-3-Hydroxytetradecanoyl-CoA:NAD+ oxidoreductase (EC 1.1.1.35), encoded by gnl_DSMZ_unitig_0_quiver_consensus_3280824_3278668 or gnl_DSMZ_unitig_0_quiver_consensus_41899_44052. KEGG R04739; MetaNetX MNXR100547.
- Acetyl-CoA + OPC6-CoA <=> CoA + 3-Oxo-OPC8-CoA in the cytosol. rxn07681 (EC 2.3.1.9, 2.3.1.16), encoded by gnl_DSMZ_unitig_0_quiver_consensus_1499749_1501008 or gnl_DSMZ_unitig_0_quiver_consensus_2292460_2293506. KEGG R07891; MetaNetX MNXR111474.
- NAD + 3-Hydroxy-OPC8-CoA <=> H+ + NADH + 3-Oxo-OPC8-CoA in the cytosol. rxn07680 (EC 1.1.1.35), encoded by gnl_DSMZ_unitig_0_quiver_consensus_3280824_3278668 or gnl_DSMZ_unitig_0_quiver_consensus_41899_44052. KEGG R07890; MetaNetX MNXR111473.
- Acetyl-CoA + OPC4-CoA <=> CoA + 3-Oxo-OPC6-CoA in the cytosol. rxn07685 (EC 2.3.1.9, 2.3.1.16), encoded by gnl_DSMZ_unitig_0_quiver_consensus_1499749_1501008 or gnl_DSMZ_unitig_0_quiver_consensus_2292460_2293506. KEGG R07895; MetaNetX MNXR111478.
- NAD + 3-Hydroxy-OPC6-CoA <=> H+ + NADH + 3-Oxo-OPC6-CoA in the cytosol. rxn07684 (EC 1.1.1.35), encoded by gnl_DSMZ_unitig_0_quiver_consensus_3280824_3278668 or gnl_DSMZ_unitig_0_quiver_consensus_41899_44052. KEGG R07894; MetaNetX MNXR111477.
- Acetyl-CoA + (+)-7-Isojasmonic acid CoA <=> CoA + 3-Oxo-OPC4-CoA in the cytosol. rxn07689 (EC 2.3.1.9, 2.3.1.16), encoded by gnl_DSMZ_unitig_0_quiver_consensus_1499749_1501008 or gnl_DSMZ_unitig_0_quiver_consensus_2292460_2293506. KEGG R07899; MetaNetX MNXR111482.
- NAD + 3-Hydroxy-OPC4-CoA <=> H+ + NADH + 3-Oxo-OPC4-CoA in the cytosol. rxn07688 (EC 1.1.1.35), encoded by gnl_DSMZ_unitig_0_quiver_consensus_3280824_3278668 or gnl_DSMZ_unitig_0_quiver_consensus_41899_44052. KEGG R07898; MetaNetX MNXR111481.
- Acetyl-CoA + (4Z,7Z,10Z,13Z,16Z,19Z)-Docosahexaenoyl-CoA <=> CoA + (6Z,9Z,12Z,15Z,18Z,21Z)-3-Oxotetracosahexa-6,9,12,15,18,21-enoyl-CoA in the cytosol. rxn07727 (EC 2.3.1.9, 2.3.1.16), encoded by gnl_DSMZ_unitig_0_quiver_consensus_1499749_1501008 or gnl_DSMZ_unitig_0_quiver_consensus_2292460_2293506. KEGG R07937; MetaNetX MNXR111520.
- Acetyl-CoA + (4Z,7Z,10Z,13Z,16Z)-Docosapentaenoyl-CoA <=> CoA + (6Z,9Z,12Z,15Z,18Z)-3-Oxotetracosapenta-6,9,12,15,18-enoyl-CoA in the cytosol. rxn07743 (EC 2.3.1.9, 2.3.1.16), encoded by gnl_DSMZ_unitig_0_quiver_consensus_1499749_1501008 or gnl_DSMZ_unitig_0_quiver_consensus_2292460_2293506. KEGG R07953; MetaNetX MNXR111536.
- CoA + 7-Methyl-3-oxo-6-octenoyl-CoA <=> Acetyl-CoA + 5-Methylhex-4-enoyl-CoA in the cytosol. 7-methyl-3-oxo-6-octenoyl-CoA:acetyl-CoA C-acyltransferase (EC 2.3.1.9, 2.3.1.16), encoded by gnl_DSMZ_unitig_0_quiver_consensus_1499749_1501008 or gnl_DSMZ_unitig_0_quiver_consensus_2292460_2293506. KEGG R08091; MetaNetX MNXR111670.
- CoA + 5-Methyl-3-oxo-4-hexenoyl-CoA <=> H+ + Acetyl-CoA + Dimethylacryloyl-CoA in the cytosol. 3-methylcrotonyl-CoA:acetyl-CoA C-acyltransferase (EC 2.3.1.9, 2.3.1.16), encoded by gnl_DSMZ_unitig_0_quiver_consensus_1499749_1501008 or gnl_DSMZ_unitig_0_quiver_consensus_2292460_2293506. KEGG R08095; MetaNetX MNXR111674.
- NAD + DHA <=> H+ + NADH + Androstenedione in the cytosol. 3beta-Hydroxyandrost-5-en-17-one:NAD+ 3-oxidoreductase/delta5-delta-4 isomerase (EC 5.3.3.1), encoded by gnl_DSMZ_unitig_0_quiver_consensus_137215_135776. KEGG R01837; MetaNetX MNXR107198.
- NADP + DHA <=> H+ + NADPH + Androstenedione in the cytosol. 3beta-Hydroxyandrost-5-en-17-one:NADP+ 3-oxidoreductase (EC 5.3.3.1), encoded by gnl_DSMZ_unitig_0_quiver_consensus_137215_135776.
- NAD + (S)-3-Hydroxybutyryl-CoA <=> H+ + NADH + Acetoacetyl-CoA in the cytosol. (S)-3-Hydroxybutanoyl-CoA:NAD+ oxidoreductase (EC 1.1.1.35), encoded by gnl_DSMZ_unitig_0_quiver_consensus_3280824_3278668 or gnl_DSMZ_unitig_0_quiver_consensus_41899_44052. KEGG R01975; MetaNetX MNXR100541.
- NAD + Pregnenolone <=> H+ + NADH + Progesterone in the cytosol. Pregnenolone:NAD+ 3-oxidoreductase (EC 5.3.3.1), encoded by gnl_DSMZ_unitig_0_quiver_consensus_137215_135776. KEGG R02216; MetaNetX MNXR107382.
- NADP + Pregnenolone <=> H+ + NADPH + Progesterone in the cytosol. Pregnenolone:NADP+ 3-oxidoreductase (EC 5.3.3.1), encoded by gnl_DSMZ_unitig_0_quiver_consensus_137215_135776.
- H+ + NADH + Testosterone <=> NAD + Androstenediol in the cytosol. Testosterone delta5-delat4-isomerase (EC 5.3.3.1), encoded by gnl_DSMZ_unitig_0_quiver_consensus_137215_135776. KEGG R02499; MetaNetX MNXR107545.
- H+ + NADPH + Testosterone <=> NADP + Androstenediol in the cytosol. Testosterone delta5-delat4-isomerase (EC 5.3.3.1), encoded by gnl_DSMZ_unitig_0_quiver_consensus_137215_135776.
- H+ + NADH + Cortisol <=> NAD + 11beta,17alpha,21-Trihydroxypregnenolone in the cytosol. Cortisol delta5-delat4-isomerase (EC 5.3.3.1), encoded by gnl_DSMZ_unitig_0_quiver_consensus_137215_135776. KEGG R02840; MetaNetX MNXR107768.
- H+ + NADPH + Cortisol <=> NADP + 11beta,17alpha,21-Trihydroxypregnenolone in the cytosol. Cortisol delta5-delat4-isomerase (EC 5.3.3.1), encoded by gnl_DSMZ_unitig_0_quiver_consensus_137215_135776.
- NAD + 17alpha-Hydroxypregnenolone <=> H+ + NADH + 17alpha-Hydroxyprogesterone in the cytosol. 17alpha-Hydroxypregnenolone:NAD+ 3-oxidoreductase (EC 5.3.3.1), encoded by gnl_DSMZ_unitig_0_quiver_consensus_137215_135776. KEGG R03327; MetaNetX MNXR108096.
- NADP + 17alpha-Hydroxypregnenolone <=> H+ + NADPH + 17alpha-Hydroxyprogesterone in the cytosol. 17alpha-Hydroxypregnenolone:NADP+ 3-oxidoreductase (EC 5.3.3.1), encoded by gnl_DSMZ_unitig_0_quiver_consensus_137215_135776.
- NAD + 21-Hydroxypregnenolone <=> H+ + NADH + DOC in the cytosol. 21-Hydroxypregnenolone:NAD+ 3-oxidoreductase (EC 5.3.3.1), encoded by gnl_DSMZ_unitig_0_quiver_consensus_137215_135776. KEGG R04163; MetaNetX MNXR108701.
- NADP + 21-Hydroxypregnenolone <=> H+ + NADPH + DOC in the cytosol. 21-Hydroxypregnenolone:NADP+ 3-oxidoreductase (EC 5.3.3.1), encoded by gnl_DSMZ_unitig_0_quiver_consensus_137215_135776.
- H+ + NADH + 4-Androsten-16alpha-ol-3,17-dione <=> NAD + 16alpha-Hydroxydehydroepiandrosterone in the cytosol. 16alpha-Hydroxyandrost-4-ene-3,17-dione delta5-delat4-isomerase (EC 5.3.3.1), encoded by gnl_DSMZ_unitig_0_quiver_consensus_137215_135776. KEGG R04678; MetaNetX MNXR109040.
- H+ + NADPH + 4-Androsten-16alpha-ol-3,17-dione <=> NADP + 16alpha-Hydroxydehydroepiandrosterone in the cytosol. 16alpha-Hydroxyandrost-4-ene-3,17-dione delta5-delat4-isomerase (EC 5.3.3.1), encoded by gnl_DSMZ_unitig_0_quiver_consensus_137215_135776.
- NAD + 3alpha,7alpha,24-Trihydroxy-5beta-cholestanoyl-CoA <=> H+ + NADH + 3alpha,7alpha-Dihydroxy-5beta-24-oxocholestanoyl-CoA in the cytosol. 3alpha,7alpha,24-trihydroxy-5beta-cholestanoyl-CoA:NAD+ oxidoreductase (EC 1.1.1.35), encoded by gnl_DSMZ_unitig_0_quiver_consensus_3280824_3278668 or gnl_DSMZ_unitig_0_quiver_consensus_41899_44052. KEGG R04810; MetaNetX MNXR109134.
- CoA + 3alpha,7alpha-Dihydroxy-5beta-24-oxocholestanoyl-CoA => Propionyl-CoA + Chenodeoxyglycocholoyl-CoA in the cytosol. acetyl-CoA C-acyltransferase, putative / 3-ketoacyl-CoA thiolase, putative (EC 2.3.1.9, 2.3.1.16), encoded by gnl_DSMZ_unitig_0_quiver_consensus_1499749_1501008 or gnl_DSMZ_unitig_0_quiver_consensus_2292460_2293506.
- NAD + 3alpha,7alpha,12alpha,24-Tetrahydroxy-5beta-cholestanoyl-CoA <=> H+ + NADH + 3alpha,7alpha,12alpha-Trihydroxy-5beta-24-oxocholestanoyl-CoA in the cytosol. 3alpha,7alpha,12alpha,24-tetrahydroxy-5beta-cholestanoyl-CoA:NAD+ oxidoreductase (EC 1.1.1.35), encoded by gnl_DSMZ_unitig_0_quiver_consensus_3280824_3278668 or gnl_DSMZ_unitig_0_quiver_consensus_41899_44052. KEGG R04812; MetaNetX MNXR109136.
- NAD + (24R,25R)-3alpha,7alpha,12alpha,24-Tetrahydroxy-5beta-cholestan-26- oyl-CoA <=> H+ + NADH + 3alpha,7alpha,12alpha-Trihydroxy-5beta-24-oxocholestanoyl-CoA in the cytosol. 3alpha,7alpha,12alpha,24-tetrahydroxy-5beta-cholestanoyl-CoA:NAD+ oxidoreductase (EC 1.1.1.35), encoded by gnl_DSMZ_unitig_0_quiver_consensus_3280824_3278668 or gnl_DSMZ_unitig_0_quiver_consensus_41899_44052.
- H+ + NADH + Cortodoxone <=> NAD + 17alpha,21-Dihydroxypregnenolone in the cytosol. 11-Deoxycortisol delta5-delat4-isomerase (EC 5.3.3.1), encoded by gnl_DSMZ_unitig_0_quiver_consensus_137215_135776. KEGG R04849; MetaNetX MNXR109163.
- H+ + NADPH + Cortodoxone <=> NADP + 17alpha,21-Dihydroxypregnenolone in the cytosol. 11-Deoxycortisol delta5-delat4-isomerase (EC 5.3.3.1), encoded by gnl_DSMZ_unitig_0_quiver_consensus_137215_135776.
- NAD + (Hydroxymethylphenyl)succinyl-CoA <=> H+ + NADH + Benzoylsuccinyl-CoA in the cytosol. (3S)-3-Hydroxyacyl-CoA:NAD+ oxidoreductase (EC 1.1.1.35), encoded by gnl_DSMZ_unitig_0_quiver_consensus_3280824_3278668 or gnl_DSMZ_unitig_0_quiver_consensus_41899_44052. KEGG R05575; MetaNetX MNXR109693.
- H+ + NADH + 3-Oxoadipyl-CoA => NAD + (3S)-3-Hydroxyadipyl-CoA in the cytosol. (S)-3-hydroxyacyl-CoA:NAD+ oxidoreductase (EC 1.1.1.35), encoded by gnl_DSMZ_unitig_0_quiver_consensus_3280824_3278668 or gnl_DSMZ_unitig_0_quiver_consensus_41899_44052. KEGG R06941; MetaNetX MNXR100555.
- NAD + 3-Hydroxy-5-methylhex-4-enoyl-CoA <=> H+ + NADH + 5-Methyl-3-oxo-4-hexenoyl-CoA in the cytosol. 3-hydroxy-5-methylhex-4-enoyl-CoA:NAD+ oxidoreductase (EC 1.1.1.35), encoded by gnl_DSMZ_unitig_0_quiver_consensus_3280824_3278668 or gnl_DSMZ_unitig_0_quiver_consensus_41899_44052. KEGG R08094; MetaNetX MNXR111673.
- NAD + (S)-3-Hydroxyoctadecanoyl-CoA => H+ + NADH + 3-Oxostearoyl-CoA in the cytosol. 3-hydroxyacyl-CoA dehydrogenase (3-oxooctadecanoyl-CoA) (EC 1.1.1.35), encoded by gnl_DSMZ_unitig_0_quiver_consensus_3280824_3278668 or gnl_DSMZ_unitig_0_quiver_consensus_41899_44052.
- CoA + 3-Oxostearoyl-CoA => H+ + Acetyl-CoA + Palmitoyl-CoA in the cytosol. 3-ketoacyl-CoA thiolase (EC 2.3.1.9, 2.3.1.16), encoded by gnl_DSMZ_unitig_0_quiver_consensus_1499749_1501008 or gnl_DSMZ_unitig_0_quiver_consensus_2292460_2293506.
- NAD + (2R)-3-hydroxy-2-methylpropanoate <=> H+ + NADH + (2S)-2-methyl-3-oxopropanoate in the cytosol. 3-Hydroxy-2-methylpropanoate:NAD+ oxidoreductase (EC 1.1.1.35), encoded by gnl_DSMZ_unitig_0_quiver_consensus_3280824_3278668 or gnl_DSMZ_unitig_0_quiver_consensus_41899_44052.